Organism: Bos taurus
Category: Metabolic

Description
A triglyceride (TG, triacylglycerol, TAG, or triacylglyceride) is an ester derived from glycerol and three fatty acids. Triglycerides are the main constituents of body fat in humans and other animals, as well as vegetable fat. They are also present in the blood to enable the bidirectional transference of adipose fat and blood glucose from the liver, and are a major component of human skin oils (Wikipedia). De novo biosynthesis of triglycerides is also known as the phosphatidic acid pathway, and it is mainly associated with the liver and adipose tissue. All membrane-localized enzymes are coloured dark green in the image. First, dihydroxyacetone phosphate (or glycerone phosphate) from glycolysis is used by the cytosolic enzyme glycerol-3-phosphate dehydrogenase [NAD(+)] to synthesize sn-glycerol 3-phosphate. Second, the mitochondrial outer membrane enzyme glycerol-3-phosphate acyltransferase esterifies an acyl-group to the sn-1 position of sn-glycerol 3-phosphate to form 1-acyl-sn-glycerol 3-phosphate (lysophosphatidic acid or LPA). The next three steps are localized to the endoplasmic reticulum membrane. The enzyme 1-acyl-sn-glycerol-3-phosphate acyltransferase converts LPA into phosphatidic acid (1,2-diacyl-sn-glycerol 3-phosphate) by esterifying an acyl-group to the sn-2 position of the glycerol backbone. Next, magnesium-dependent phosphatidate phosphatase catalyzes the conversion of phosphatidic acid into diacylglycerol. Last, the enzyme diacylglycerol O-acyltransferase synthesizes triacylglycerol from diacylglycerol and a fatty acyl-CoA.

Reactions
1. NADH + Dihydroxyacetone phosphate + Hydrogen Ion => NAD + Glycerol 3-phosphate; catalyst: Glycerol-3-phosphate dehydrogenase [NAD(+)], cytoplasmic (GPD1)
2. Glycerol 3-phosphate + Stearidonoyl-CoA => Coenzyme A + LPA(18:4(6Z,9Z,12Z,15Z)/0:0); catalyst: Dihydroxyacetone phosphate acyltransferase (GNPAT)
3. Transport: LPA(18:4(6Z,9Z,12Z,15Z)/0:0) [Mitochondrial Outer Membrane] => LPA(18:4(6Z,9Z,12Z,15Z)/0:0) [Endoplasmic Reticulum Membrane]
4. LPA(18:4(6Z,9Z,12Z,15Z)/0:0) + Eicosatetraenoyl-CoA => Coenzyme A + PA(18:4(6Z,9Z,12Z,15Z)/20:4(8Z,11Z,14Z,17Z)); catalyst: 1-acyl-sn-glycerol-3-phosphate acyltransferase alpha (AGPAT1)
5. PA(18:4(6Z,9Z,12Z,15Z)/20:4(8Z,11Z,14Z,17Z)) + Water => DG(18:4(6Z,9Z,12Z,15Z)/20:4(8Z,11Z,14Z,17Z)/0:0) + Phosphate; catalyst: Lipin 1 (LPIN1)
6. Tetracosanoyl-CoA + DG(18:4(6Z,9Z,12Z,15Z)/20:4(8Z,11Z,14Z,17Z)/0:0) => Coenzyme A + TG(18:4(6Z,9Z,12Z,15Z)/20:4(8Z,11Z,14Z,17Z)/24:0); catalyst: Diacylglycerol O-acyltransferase 1 (DGAT1)

Linked pathways
Glycolysis via Dihydroxyacetone phosphate

Proteins
Glycerol-3-phosphate dehydrogenase [NAD(+)], cytoplasmic (GPD1, Q5EA88); Dihydroxyacetone phosphate acyltransferase (GNPAT, A4IF87); Lipin 1 (LPIN1, E1BPE8); Diacylglycerol O-acyltransferase 1 (DGAT1, Q8MK44); 1-acyl-sn-glycerol-3-phosphate acyltransferase alpha (AGPAT1, Q95JH2)

Metabolites
Coenzyme A; DG(18:4(6Z,9Z,12Z,15Z)/20:4(8Z,11Z,14Z,17Z)/0:0); Dihydroxyacetone phosphate; Eicosatetraenoyl-CoA; Glycerol 3-phosphate; Hydrogen Ion; LPA(18:4(6Z,9Z,12Z,15Z)/0:0); NAD; NADH; PA(18:4(6Z,9Z,12Z,15Z)/20:4(8Z,11Z,14Z,17Z)); Phosphate; Stearidonoyl-CoA; TG(18:4(6Z,9Z,12Z,15Z)/20:4(8Z,11Z,14Z,17Z)/24:0); Tetracosanoyl-CoA; Water

Pathway: De Novo Triacylglycerol Biosynthesis TG(18:4(6Z,9Z,12Z,15Z)/20:4(8Z,11Z,14Z,17Z)/24:0) (SMP0076125, PW077141)